One subsystem of Path2Models BMID000000142790, a genome-scale metabolic model of Enterococcus faecium NRRL B-2354: 19 reactions and 18 genes.
The model assigns no subsystems; reactions are grouped by the KEGG pathway of their KEGG reaction, so a group may be only a fragment of its pathway. Arrows are two-way because the pipeline did not curate directions.

1. alpha-D-Glucose 6-phosphate ketol-isomerase, EC 5.3.1.9
   beta-D-fructofuranose 6-phosphate(2-) <=> alpha-D-glucose 6-phosphate(2-)  (intracellular)
   Genes: M7W_1145

2. alpha-D-Glucose 1-phosphate 1,6-phosphomutase, EC 5.4.2.10, 5.4.2.2, 5.4.2.5, 5.4.2.6, 5.4.2.8
   alpha-D-glucose 6-phosphate(2-) <=> alpha-D-glucose 1-phosphate(2-)  (intracellular)
   Genes: M7W_1009

3. UTP:alpha-D-glucose-1-phosphate uridylyltransferase, EC 2.7.7.9
   H(+) + diphosphate(3-) + UDP-D-glucose(2-) <=> H(+) + UTP (3-) + alpha-D-glucose 1-phosphate(2-)  (intracellular)
   Genes: M7W_991

4. sucrose:phosphate alpha-D-glucosyltransferase, EC 2.4.1.7
   sucrose + phosphate <=> beta-D-fructofuranose + alpha-D-glucose 1-phosphate(2-)  (intracellular)
   Genes: M7W_2678

5. ATP:D-fructose 6-phosphotransferase, EC 2.7.1.1, 2.7.1.4
   H(+) + ADP + beta-D-fructofuranose 6-phosphate(2-) <=> beta-D-fructofuranose + ATP  (intracellular)
   Genes: M7W_1103 or M7W_2513

6. Sucrose 6-phosphate fructohydrolase, EC 3.2.1.26, 3.2.1.-
   H2O + Sucrose 6-phosphate <=> beta-D-fructofuranose + alpha-D-glucose 6-phosphate(2-)  (intracellular)
   Genes: M7W_1105

7. ATP:alpha-D-glucose 6-phosphotransferase, EC 2.7.1.1, 2.7.1.2
   H(+) + alpha-D-glucose 6-phosphate(2-) + ADP <=> ATP + alpha-D-glucose  (intracellular)
   Genes: M7W_1168

8. sucrose alpha-glucohydrolase, EC 3.2.1.20, 3.2.1.21, 3.2.1.22, 3.2.1.26, 3.2.1.48
   sucrose + H2O <=> beta-D-fructofuranose + alpha-D-glucose  (intracellular)
   Genes: M7W_1904 or M7W_1105

9. maltose glucohydrolase, EC 3.2.1.20
   maltose + H2O <=> 2 alpha-D-glucose  (intracellular)
   Genes: M7W_1904

10. alpha-D-Glucose 6-phosphate phosphohydrolase, EC 3.1.3.9
   H2O + alpha-D-glucose 6-phosphate(2-) <=> phosphate + alpha-D-glucose  (intracellular)
   Genes: M7W_1168

11. Pectin pectylhydrolase, EC 3.1.1.11
   H2O + a pectin <=> methanol + Pectate  (intracellular)
   Genes: M7W_2494

12. alpha,alpha-Trehalose-6-phosphate phosphoglucohydrolase, EC 3.2.1.122, 3.2.1.93
   H2O + alpha,alpha-trehalose 6-phosphate(2-) <=> D-glucopyranose + beta-D-glucose 6-phosphate(2-)  (intracellular)
   Genes: M7W_1487 or M7W_620

13. Maltose-6'-phosphate 6-phosphoglucohydrolase, EC 3.2.1.122
   H2O + maltose 6'-phosphate(2-) <=> D-glucopyranose + beta-D-glucose 6-phosphate(2-)  (intracellular)
   Genes: M7W_1487

14. Maltose:phosphate 1-beta-D-glucosyltransferase, EC 2.4.1.8
   maltose + phosphate <=> D-glucopyranose + beta-D-glucose 1-phosphate(2-)  (intracellular)
   Genes: M7W_583

15. 1,4-alpha-D-Glucan:1,4-alpha-D-glucan 4-alpha-D-glycosyltransferase, EC 2.4.1.25
   maltose <=> D-glucopyranose + linear maltodextrin  (intracellular)
   Genes: M7W_1904

16. protein-Npi-phospho-L-histidine:sugar phosphotransferase, EC 2.7.1.69
   2 H(+) + Sucrose 6-phosphate + Protein histidine <=> sucrose + Protein N(pi)-phospho-L-histidine  (intracellular)
   Genes: M7W_1104 or M7W_822

17. R02780, EC 2.7.1.69
   2 H(+) + alpha,alpha-trehalose 6-phosphate(2-) + Protein histidine <=> alpha,alpha-trehalose + Protein N(pi)-phospho-L-histidine  (intracellular)
   Genes: M7W_365 or M7W_584

18. Protein-N(pai)-phosphohistidine:sugar N(pai)-phosphotransferase, EC 2.7.1.69
   2 H(+) + maltose 6'-phosphate(2-) + Protein histidine <=> maltose + Protein N(pi)-phospho-L-histidine  (intracellular)
   Genes: M7W_584

19. D-xylose xylohydrolase, EC 3.2.1.37
   H2O + 1,4-beta-D-Xylan <=> D-xylose + 1,4-beta-D-Xylan  (intracellular)
   Genes: M7W_2492

Genes: M7W_1145, M7W_1009, M7W_1168, M7W_991, M7W_2494, M7W_1103, M7W_2513, M7W_1487, M7W_620, M7W_2492, M7W_1105, M7W_1904, M7W_1104, M7W_822, M7W_583, M7W_2678, M7W_365, M7W_584

Subsystem: Starch and sucrose metabolism